One subsystem of GCA_000828055.2 (dienerlab/2026_strain_course), a genome-scale metabolic model of an organism or community that the file does not name: 3 reactions and 5 genes.

- S-Adenosyl-L-methionine + 8-Amino-7-oxononanoate ⇌ 7-8-Diaminononanoate + S-Adenosyl-4-methylthio-2-oxobutanoate in the cytosol. S-Adenosyl-L-methionine:8-amino-7-oxononanoate aminotransferase (EC 2.6.1.62), encoded by CP010523_2_3099 or CP010523_2_3581. KEGG R03231; MetaNetX MNXR95806.
- CO2 + ATP + 7-8-Diaminononanoate → Phosphate + 3 H+ + ADP + Dethiobiotin in the cytosol. 7,8-Diaminononanoate:carbon-dioxide cyclo-ligase (EC 6.3.3.3), encoded by CP010523_2_2676 or CP010523_2_3577. KEGG R03182; MetaNetX MNXR97180.
- 2 S-Adenosyl-L-methionine + Dethiobiotin + 2 Reducedferredoxin + S → 2 L-Methionine + BIOT + 2 5'-Deoxyadenosine + 2 Oxidizedferredoxin in the cytosol. Dethiobiotin:sulfur sulfurtransferase (EC 2.8.1.6), encoded by CP010523_2_3580.

Genes: CP010523_2_2676, CP010523_2_3577, CP010523_2_3099, CP010523_2_3581, CP010523_2_3580

Subsystem: biotin biosynthesis from 8-amino-7-oxononanoate I